Exchange and demand reactions in Escherichia coli SE11
Subsystem of Escherichia coli SE11 (cgj-tang/MAMBO_MCMC_run), a genome-scale metabolic model of Escherichia coli SE11. It holds 193 reactions.

Boundary reactions, extracellular, leaves the system: 1,5-Diaminopentane; 2-Dehydro-3-deoxy-D-gluconate; 2-Hydroxyphenylacetate; (3,4-dihydroxyphenyl)acetate; 3-Hydroxyphenylacetate; 3-(3-hydroxy-phenyl)propionate; 4-Aminobutanoate; (4-hydroxyphenyl)acetaldehyde; L-cysteate(1-); acetaldehyde; 2-Oxoglutarate; L-alanyl-L-aspartate; L-alanyl-L-glutamine; L-alanyl-L-glutamate; L-alanylglycine; L-alanyl-L-histidine; L-alanyl-L-leucine; L-alanyl-L-threonine; Allantoin; Arbutin; arsenite; arsenate; butanesulfonate; Cob(II)alamin; Cadmium; trans-Cinnamate; carbon dioxide; L-Carnitine; crotonobetaine; Cyanate; 2,3-dihydroxicinnamic acid; 3-(2,3-Dihydroxyphenyl)propanoate; Deoxyinosine; Dimethyl sulfide; Dimethyl sulfoxide; Deoxyuridine; etha; ethanesulfonate; ethanol; Ferrichrome; L-Fucose 1-phosphate; D-Glucose 6-phosphate; D-Galactonate; galactitol; D-Galacturonate; gamma-butyrobetaine; glycolaldehyde; D-glucarate(2-); D-glucuronate; Glycyl-L-asparagine; Glycyl-L-aspartate; glycine betaine; Gly-Cys; Glycyl-L-glutamine; Glycyl-L-glutamate; Glycylleucine; Glycyl-L-methionine; Glycylphenylalanine; Glycylproline; Glycyl-L-tyrosine; hexanesulfonate; Hg2+; Inosine; Isethionic acid; (R)-lactate; (S)-lactate; (S)-malate(2-); Maltohexaose; maltotriose; D-Mannose 6-phosphate; mannotriose (beta-1,4); D-Methionine; L-methionyl-L-alanine; L-methionine-R-sulfoxide; 3-(n-Morpholino)Propanesulfonic Acid; methanesulfonate; Ammonium; Nitrate; O2; phenylacetate; propionate; Diphosphate; Phenylpropanoate; Salicin; D-glucitol; D-serine; Sulfite; Succinate; sulfoacetate; Taurine; trimethylamine; Trimethylamine N-oxide; thiosulfate(2-); tyraminium; xanthosine.

Boundary reactions, extracellular, both ways: 4-hydroxybenzoate; acetate; N-acetyl-D-glucosamine; Adenosine; Adenosylcobalamin; D-alanine; L-alanine; L-arabinose; L-argininium(1+); L-asparagine; L-aspartate(1-); Biotin; calcium(2+); Cob(I)alamin; cellobiose; L-cysteinylglycine; Choline; Citrate; Chloride; Co2+; cytosine; Cu2+; L-cysteine; Cytidine; 2-deoxyadenosine; Deoxycytidine; laurate; Deoxyguanosine; 2-deoxy-D-ribose; Fe2+; Fe3+; Formate; D-Fructose; Fumarate; D-Galactose; D-Glucosamine; D-glucose; D-gluconate; L-glutamine; L-glutamate(1-); Glycine; Glycerol; Glycerol 3-phosphate; Guanosine; proton; Hydrogen; Water; Hydrogen sulfide; Hexadecanoate (n-C16:0); L-histidine; Hypoxanthine; L-isoleucine; Indole; potassium; Lactose; L-leucine; L-lysinium(1+); Maltose; D-Mannose; Melibiose; L-methionine; L-Methionine Sulfoxide; magnesium; Mn2+; D-Mannitol; Sodium; Nicotinate; NMN; Nitrite; octadecanoate (n-C18:0); Ornithine; oxalate(2-); L-phenylalanine; hydrogenphosphate; (R)-Pantothenate; L-proline; Putrescine; D-ribose; L-Rhamnose; selenate; L-serine; sulfate; Spermidine; Sucrose; Thiamin; L-threonine; Thymidine; Trehalose; L-tryptophan; tetradecanoate (n-C14:0); L-tyrosine; uracil; Uridine; L-valine; Xanthine; aldehydo-D-xylose; Zinc.

Boundary reactions, cytosol, leaves the system: Produced biomass.